# Cardiolipin Biosynthesis CL(18:0/16:1(9Z)/18:2(9Z,12Z)/18:0) (SMP0078192, PW079208)

Organism: Bos taurus
Category: Metabolite Pathway / Metabolic
Propagated by homology from SMP0027994

## Reactions and transport
1. NADH + Dihydroxyacetone phosphate + Hydrogen Ion => NAD + Glycerol 3-phosphate; catalyst: Glycerol-3-phosphate dehydrogenase [NAD(+)], cytoplasmic (GPD1)
2. Stearoyl-CoA + Glycerol 3-phosphate => Coenzyme A + LPA(18:0/0:0); catalyst: Dihydroxyacetone phosphate acyltransferase (GNPAT)
3. LPA(18:0/0:0) + Palmitoleyl-CoA => Coenzyme A + PA(18:0/16:1(9Z)); catalyst: 1-acyl-sn-glycerol-3-phosphate acyltransferase delta (AGPAT4)
4. Transport: PA(18:0/16:1(9Z)) [Mitochondrial Outer Membrane] => PA(18:0/16:1(9Z)) [Mitochondrial Inner Membrane]
5. Cytidine triphosphate + PA(18:0/16:1(9Z)) => Pyrophosphate + CDP-DG(18:0/16:1(9Z)); catalyst: Phosphatidate cytidylyltransferase 2 (CDS2); EC 2.7.7.41
6. CDP-DG(18:0/16:1(9Z)) + Glycerol 3-phosphate => Cytidine monophosphate + PGP(18:0/16:1(9Z)); catalyst: CDP-diacylglycerol--glycerol-3-phosphate 3-phosphatidyltransferase, mitochondrial (PGS1); EC 2.7.8.5
7. Water + PGP(18:0/16:1(9Z)) => PG(18:0/16:1(9Z)) + Phosphate; catalyst: Protein tyrosine phosphatase, mitochondrial 1 (PTPMT1)
8. PG(18:0/16:1(9Z)) + CDP-DG(18:2(9Z,12Z)/18:0) => Cytidine monophosphate + CL(18:0/16:1(9Z)/18:2(9Z,12Z)/18:0); catalyst: CRLS1 protein (CRLS1)

## Linked pathways
Glycolysis via Dihydroxyacetone phosphate

## Proteins
Glycerol-3-phosphate dehydrogenase [NAD(+)], cytoplasmic (GPD1, Q5EA88); Phosphatidate cytidylyltransferase 2 (CDS2, A0JNC1); Dihydroxyacetone phosphate acyltransferase (GNPAT, A4IF87); CDP-diacylglycerol--glycerol-3-phosphate 3-phosphatidyltransferase, mitochondrial (PGS1, Q2KJ28); CRLS1 protein (CRLS1, A5PJS7); Protein tyrosine phosphatase, mitochondrial 1 (PTPMT1, Q2NKZ7); 1-acyl-sn-glycerol-3-phosphate acyltransferase delta (AGPAT4, Q5E9R2)

## Metabolites
CDP-DG(18:0/16:1(9Z)); CDP-DG(18:2(9Z,12Z)/18:0); CL(18:0/16:1(9Z)/18:2(9Z,12Z)/18:0); Coenzyme A; Cytidine monophosphate; Cytidine triphosphate; Dihydroxyacetone phosphate; Glycerol 3-phosphate; Hydrogen Ion; LPA(18:0/0:0); NAD; NADH; PA(18:0/16:1(9Z)); PG(18:0/16:1(9Z)); PGP(18:0/16:1(9Z)); Palmitoleyl-CoA; Phosphate; Pyrophosphate; Stearoyl-CoA; Water

## Description
Cardiolipin (CL) is an important component of the inner mitochondrial membrane where it constitutes about 20% of the total lipid composition. It is essential for the optimal function of numerous enzymes that are involved in mitochondrial energy metabolism. (Wikipedia) Cardiolipin biosynthesis occurs mainly in the mitochondria, but there also exists an alternative synthesis route for CDP-diacylglycerol that takes place in the endoplasmic reticulum. This second route may supplement this pathway. All membrane-localized enzymes are coloured dark green in the image. First, dihydroxyacetone phosphate (or glycerone phosphate) from glycolysis is used by the cytosolic enzyme glycerol-3-phosphate dehydrogenase [NAD(+)] to synthesize sn-glycerol 3-phosphate. Second, the mitochondrial outer membrane enzyme glycerol-3-phosphate acyltransferase esterifies an acyl-group to the sn-1 position of sn-glycerol 3-phosphate to form 1-acyl-sn-glycerol 3-phosphate (lysophosphatidic acid or LPA). Third, the enzyme 1-acyl-sn-glycerol-3-phosphate acyltransferase converts LPA into phosphatidic acid (PA or 1,2-diacyl-sn-glycerol 3-phosphate) by esterifying an acyl-group to the sn-2 position of the glycerol backbone. PA is then transferred to the inner mitochondrial membrane to continue cardiolipin synthesis. Fourth, magnesium-dependent phosphatidate cytidylyltransferase catalyzes the conversion of PA into CDP-diacylglycerol. Fifth, CDP-diacylglycerol--glycerol-3-phosphate 3-phosphatidyltransferase synthesizes phosphatidylglycerophosphate (PGP). Sixth, phosphatidylglycerophosphatase and protein-tyrosine phosphatase dephosphorylates PGP to form phosphatidylglycerol (PG). Last, cardiolipin synthase catalyzes the synthesis of cardiolipin by transferring a phosphatidyl group from a second CDP-diacylglycerol to PG. It requires a divalent metal cation cofactor.

## References
PMID 22409430, PMID 16305752, PMID 19393038